A KEGG organism pathway
Organism: Diabrotica virgifera virgifera (western corn rootworm) (Eukaryotes > Animals > Insects > Coleoptera) (part 1 of 9)
Projected from a reference pathway through KEGG orthologs, so not all of it need apply to this organism.

Reaction sequence 1
1. Acetyl-[acyl-carrier protein] + Malonyl-[acyl-carrier protein] <=> Acetoacetyl-[acp]. Acetyl-[acyl-carrier protein] + Malonyl-[acyl-carrier protein] <=> Acetoacetyl-[acp] + CO2 + Acyl-carrier protein (R04355, EC 2.3.1.179, 2.3.1.85). Catalysed by fatty acid synthase, animal type: 114325674, 114327245, 114328490, 114329820, 114335081, 114335902, 114339102, FASN1 (114339219), 126882672, 126882891, 126888359; 3-oxoacyl-[acyl-carrier-protein] synthase II: 114336384.
2. Acetoacetyl-[acp] <=> (3R)-3-Hydroxybutanoyl-[acyl-carrier protein]. (3R)-3-Hydroxybutanoyl-[acyl-carrier protein] + NADP+ <=> Acetoacetyl-[acp] + NADPH + H+ (R04533, EC 2.3.1.85). Catalysed by fatty acid synthase, animal type: 114325674, 114327245, 114328490, 114329820, 114335081, 114335902, 114339102, FASN1, 126882672, 126882891, 126888359.
3. (3R)-3-Hydroxybutanoyl-[acyl-carrier protein] <=> But-2-enoyl-[acyl-carrier protein]. (3R)-3-Hydroxybutanoyl-[acyl-carrier protein] <=> But-2-enoyl-[acyl-carrier protein] + H2O (R04428, EC 2.3.1.85). Catalysed by fatty acid synthase, animal type: 114325674, 114327245, 114328490, 114329820, 114335081, 114335902, 114339102, FASN1, 126882672, 126882891, 126888359.
4. But-2-enoyl-[acyl-carrier protein] <=> Butyryl-[acp]. Butyryl-[acp] + NADP+ <=> But-2-enoyl-[acyl-carrier protein] + NADPH + H+ (R04430, EC 2.3.1.85, 1.3.1.-). Catalysed by fatty acid synthase, animal type: 114325674, 114327245, 114328490, 114329820, 114335081, 114335902, 114339102, FASN1, 126882672, 126882891, 126888359; mitochondrial enoyl-[acyl-carrier protein] reductase / trans-2-enoyl-CoA reductase: 114326242, 114327373, 114334614.
5. Butyryl-[acp] + Malonyl-[acyl-carrier protein] <=> 3-Oxohexanoyl-[acp]. Butyryl-[acp] + Malonyl-[acyl-carrier protein] <=> 3-Oxohexanoyl-[acp] + CO2 + Acyl-carrier protein (R04952, EC 2.3.1.179, 2.3.1.85). Catalysed by fatty acid synthase, animal type: 114325674, 114327245, 114328490, 114329820, 114335081, 114335902, 114339102, FASN1, 126882672, 126882891, 126888359; 3-oxoacyl-[acyl-carrier-protein] synthase II: 114336384.
6. 3-Oxohexanoyl-[acp] <=> (3R)-3-Hydroxyhexanoyl-[acyl-carrier protein]. (3R)-3-Hydroxyhexanoyl-[acyl-carrier protein] + NADP+ <=> 3-Oxohexanoyl-[acp] + NADPH + H+ (R04953, EC 2.3.1.85). Catalysed by fatty acid synthase, animal type: 114325674, 114327245, 114328490, 114329820, 114335081, 114335902, 114339102, FASN1, 126882672, 126882891, 126888359.
7. (3R)-3-Hydroxyhexanoyl-[acyl-carrier protein] <=> trans-Hex-2-enoyl-[acp]. (3R)-3-Hydroxyhexanoyl-[acyl-carrier protein] <=> trans-Hex-2-enoyl-[acp] + H2O (R04954, EC 2.3.1.85). Catalysed by fatty acid synthase, animal type: 114325674, 114327245, 114328490, 114329820, 114335081, 114335902, 114339102, FASN1, 126882672, 126882891, 126888359.
8. trans-Hex-2-enoyl-[acp] <=> Hexanoyl-[acp]. Hexanoyl-[acp] + NADP+ <=> trans-Hex-2-enoyl-[acp] + NADPH + H+ (R04956, EC 2.3.1.85, 1.3.1.-). Catalysed by fatty acid synthase, animal type: 114325674, 114327245, 114328490, 114329820, 114335081, 114335902, 114339102, FASN1, 126882672, 126882891, 126888359; mitochondrial enoyl-[acyl-carrier protein] reductase / trans-2-enoyl-CoA reductase: 114326242, 114327373, 114334614.
9. Hexanoyl-[acp] + Malonyl-[acyl-carrier protein] <=> 3-Oxooctanoyl-[acp]. Hexanoyl-[acp] + Malonyl-[acyl-carrier protein] <=> 3-Oxooctanoyl-[acp] + CO2 + Acyl-carrier protein (R04957, EC 2.3.1.179, 2.3.1.85). Catalysed by fatty acid synthase, animal type: 114325674, 114327245, 114328490, 114329820, 114335081, 114335902, 114339102, FASN1, 126882672, 126882891, 126888359; 3-oxoacyl-[acyl-carrier-protein] synthase II: 114336384.
10. 3-Oxooctanoyl-[acp] <=> (3R)-3-Hydroxyoctanoyl-[acyl-carrier protein]. (3R)-3-Hydroxyoctanoyl-[acyl-carrier protein] + NADP+ <=> 3-Oxooctanoyl-[acp] + NADPH + H+ (R04536, EC 2.3.1.85). Catalysed by fatty acid synthase, animal type: 114325674, 114327245, 114328490, 114329820, 114335081, 114335902, 114339102, FASN1, 126882672, 126882891, 126888359.
11. (3R)-3-Hydroxyoctanoyl-[acyl-carrier protein] <=> trans-Oct-2-enoyl-[acp]. (3R)-3-Hydroxyoctanoyl-[acyl-carrier protein] <=> trans-Oct-2-enoyl-[acp] + H2O (R04537, EC 2.3.1.85). Catalysed by fatty acid synthase, animal type: 114325674, 114327245, 114328490, 114329820, 114335081, 114335902, 114339102, FASN1, 126882672, 126882891, 126888359.
12. trans-Oct-2-enoyl-[acp] <=> Octanoyl-[acp]. Octanoyl-[acp] + NADP+ <=> trans-Oct-2-enoyl-[acp] + NADPH + H+ (R04959, EC 2.3.1.85, 1.3.1.-). Catalysed by fatty acid synthase, animal type: 114325674, 114327245, 114328490, 114329820, 114335081, 114335902, 114339102, FASN1, 126882672, 126882891, 126888359; mitochondrial enoyl-[acyl-carrier protein] reductase / trans-2-enoyl-CoA reductase: 114326242, 114327373, 114334614.
13. Octanoyl-[acp] + Malonyl-[acyl-carrier protein] <=> 3-Oxodecanoyl-[acp]. Octanoyl-[acp] + Malonyl-[acyl-carrier protein] <=> 3-Oxodecanoyl-[acp] + CO2 + Acyl-carrier protein (R04960, EC 2.3.1.179, 2.3.1.85). Catalysed by fatty acid synthase, animal type: 114325674, 114327245, 114328490, 114329820, 114335081, 114335902, 114339102, FASN1, 126882672, 126882891, 126888359; 3-oxoacyl-[acyl-carrier-protein] synthase II: 114336384.
14. 3-Oxodecanoyl-[acp] <=> (3R)-3-Hydroxydecanoyl-[acyl-carrier protein]. (3R)-3-Hydroxydecanoyl-[acyl-carrier protein] + NADP+ <=> 3-Oxodecanoyl-[acp] + NADPH (R04534, EC 2.3.1.85). Catalysed by fatty acid synthase, animal type: 114325674, 114327245, 114328490, 114329820, 114335081, 114335902, 114339102, FASN1, 126882672, 126882891, 126888359.
15. (3R)-3-Hydroxydecanoyl-[acyl-carrier protein] <=> trans-Dec-2-enoyl-[acp]. (3R)-3-Hydroxydecanoyl-[acyl-carrier protein] <=> trans-Dec-2-enoyl-[acp] + H2O (R04535, EC 2.3.1.85). Catalysed by fatty acid synthase, animal type: 114325674, 114327245, 114328490, 114329820, 114335081, 114335902, 114339102, FASN1, 126882672, 126882891, 126888359.
16. trans-Dec-2-enoyl-[acp] <=> Decanoyl-[acp]. Decanoyl-[acp] + NADP+ <=> trans-Dec-2-enoyl-[acp] + NADPH + H+ (R04962, EC 2.3.1.85, 1.3.1.-). Catalysed by fatty acid synthase, animal type: 114325674, 114327245, 114328490, 114329820, 114335081, 114335902, 114339102, FASN1, 126882672, 126882891, 126888359; mitochondrial enoyl-[acyl-carrier protein] reductase / trans-2-enoyl-CoA reductase: 114326242, 114327373, 114334614.
17. Decanoyl-[acp] + Malonyl-[acyl-carrier protein] <=> 3-Oxododecanoyl-[acp]. Decanoyl-[acp] + Malonyl-[acyl-carrier protein] <=> 3-Oxododecanoyl-[acp] + CO2 + Acyl-carrier protein (R04963, EC 2.3.1.179, 2.3.1.85). Catalysed by fatty acid synthase, animal type: 114325674, 114327245, 114328490, 114329820, 114335081, 114335902, 114339102, FASN1, 126882672, 126882891, 126888359; 3-oxoacyl-[acyl-carrier-protein] synthase II: 114336384.
18. 3-Oxododecanoyl-[acp] <=> (3R)-3-Hydroxydodecanoyl-[acyl-carrier protein]. (3R)-3-Hydroxydodecanoyl-[acyl-carrier protein] + NADP+ <=> 3-Oxododecanoyl-[acp] + NADPH + H+ (R04964, EC 2.3.1.85). Catalysed by fatty acid synthase, animal type: 114325674, 114327245, 114328490, 114329820, 114335081, 114335902, 114339102, FASN1, 126882672, 126882891, 126888359.
19. (3R)-3-Hydroxydodecanoyl-[acyl-carrier protein] <=> trans-Dodec-2-enoyl-[acp]. (3R)-3-Hydroxydodecanoyl-[acyl-carrier protein] <=> trans-Dodec-2-enoyl-[acp] + H2O (R04965, EC 2.3.1.85). Catalysed by fatty acid synthase, animal type: 114325674, 114327245, 114328490, 114329820, 114335081, 114335902, 114339102, FASN1, 126882672, 126882891, 126888359.
20. trans-Dodec-2-enoyl-[acp] <=> Dodecanoyl-[acyl-carrier protein]. Dodecanoyl-[acyl-carrier protein] + NADP+ <=> trans-Dodec-2-enoyl-[acp] + NADPH + H+ (R04725, EC 2.3.1.85, 1.3.1.-). Catalysed by fatty acid synthase, animal type: 114325674, 114327245, 114328490, 114329820, 114335081, 114335902, 114339102, FASN1, 126882672, 126882891, 126888359; mitochondrial enoyl-[acyl-carrier protein] reductase / trans-2-enoyl-CoA reductase: 114326242, 114327373, 114334614.
21. Dodecanoyl-[acyl-carrier protein] + Malonyl-[acyl-carrier protein] <=> 3-Oxotetradecanoyl-[acp]. Dodecanoyl-[acyl-carrier protein] + Malonyl-[acyl-carrier protein] <=> 3-Oxotetradecanoyl-[acp] + CO2 + Acyl-carrier protein (R04726, EC 2.3.1.179, 2.3.1.85). Catalysed by fatty acid synthase, animal type: 114325674, 114327245, 114328490, 114329820, 114335081, 114335902, 114339102, FASN1, 126882672, 126882891, 126888359; 3-oxoacyl-[acyl-carrier-protein] synthase II: 114336384.
22. 3-Oxotetradecanoyl-[acp] <=> (3R)-3-Hydroxytetradecanoyl-[acyl-carrier protein]. (3R)-3-Hydroxytetradecanoyl-[acyl-carrier protein] + NADP+ <=> 3-Oxotetradecanoyl-[acp] + NADPH + H+ (R04566, EC 2.3.1.85). Catalysed by fatty acid synthase, animal type: 114325674, 114327245, 114328490, 114329820, 114335081, 114335902, 114339102, FASN1, 126882672, 126882891, 126888359.
23. (3R)-3-Hydroxytetradecanoyl-[acyl-carrier protein] <=> trans-Tetradec-2-enoyl-[acp]. (3R)-3-Hydroxytetradecanoyl-[acyl-carrier protein] <=> trans-Tetradec-2-enoyl-[acp] + H2O (R04568, EC 2.3.1.85). Catalysed by fatty acid synthase, animal type: 114325674, 114327245, 114328490, 114329820, 114335081, 114335902, 114339102, FASN1, 126882672, 126882891, 126888359.
24. trans-Tetradec-2-enoyl-[acp] <=> Tetradecanoyl-[acp]. Tetradecanoyl-[acp] + NADP+ <=> trans-Tetradec-2-enoyl-[acp] + NADPH + H+ (R04967, EC 2.3.1.85, 1.3.1.-). Catalysed by fatty acid synthase, animal type: 114325674, 114327245, 114328490, 114329820, 114335081, 114335902, 114339102, FASN1, 126882672, 126882891, 126888359; mitochondrial enoyl-[acyl-carrier protein] reductase / trans-2-enoyl-CoA reductase: 114326242, 114327373, 114334614.
25. Tetradecanoyl-[acp] + Malonyl-[acyl-carrier protein] <=> 3-Oxohexadecanoyl-[acp]. Tetradecanoyl-[acp] + Malonyl-[acyl-carrier protein] <=> 3-Oxohexadecanoyl-[acp] + CO2 + Acyl-carrier protein (R04968, EC 2.3.1.179, 2.3.1.85). Catalysed by fatty acid synthase, animal type: 114325674, 114327245, 114328490, 114329820, 114335081, 114335902, 114339102, FASN1, 126882672, 126882891, 126888359; 3-oxoacyl-[acyl-carrier-protein] synthase II: 114336384.
26. 3-Oxohexadecanoyl-[acp] <=> (3R)-3-Hydroxypalmitoyl-[acyl-carrier protein]. (3R)-3-Hydroxypalmitoyl-[acyl-carrier protein] + NADP+ <=> 3-Oxohexadecanoyl-[acp] + NADPH + H+ (R04543, EC 2.3.1.85). Catalysed by fatty acid synthase, animal type: 114325674, 114327245, 114328490, 114329820, 114335081, 114335902, 114339102, FASN1, 126882672, 126882891, 126888359.
27. (3R)-3-Hydroxypalmitoyl-[acyl-carrier protein] <=> trans-Hexadec-2-enoyl-[acp]. (3R)-3-Hydroxypalmitoyl-[acyl-carrier protein] <=> trans-Hexadec-2-enoyl-[acp] + H2O (R04544, EC 2.3.1.85). Catalysed by fatty acid synthase, animal type: 114325674, 114327245, 114328490, 114329820, 114335081, 114335902, 114339102, FASN1, 126882672, 126882891, 126888359.
28. trans-Hexadec-2-enoyl-[acp] <=> Hexadecanoyl-[acp]. Hexadecanoyl-[acp] + NADP+ <=> trans-Hexadec-2-enoyl-[acp] + NADPH + H+ (R04970, EC 2.3.1.85, 1.3.1.-). Catalysed by fatty acid synthase, animal type: 114325674, 114327245, 114328490, 114329820, 114335081, 114335902, 114339102, FASN1, 126882672, 126882891, 126888359; mitochondrial enoyl-[acyl-carrier protein] reductase / trans-2-enoyl-CoA reductase: 114326242, 114327373, 114334614.

Reaction sequence 2
1. Palmitoyl-CoA <=> trans-Hexadec-2-enoyl-CoA. Palmitoyl-CoA + FAD <=> trans-Hexadec-2-enoyl-CoA + FADH2 (R01279, EC 1.3.3.6, 1.3.8.7, 1.3.8.9). Catalysed by acyl-CoA oxidase: 114326498, 114328776, 114328777, ACOX1 (114340749); acyl-CoA dehydrogenase: Mcad (114329076); very long chain acyl-CoA dehydrogenase: Acadvl (126893250).
2. trans-Hexadec-2-enoyl-CoA <=> (S)-3-Hydroxyhexadecanoyl-CoA. (S)-3-Hydroxyhexadecanoyl-CoA <=> trans-Hexadec-2-enoyl-CoA + H2O (R04738, EC 4.2.1.17). Catalysed by enoyl-CoA hydratase: Echs1 (114338297); enoyl-CoA hydratase / long-chain 3-hydroxyacyl-CoA dehydrogenase: Mtpalpha (126890443).
3. (S)-3-Hydroxyhexadecanoyl-CoA <=> 3-Oxopalmitoyl-CoA. (S)-3-Hydroxyhexadecanoyl-CoA + NAD+ <=> 3-Oxopalmitoyl-CoA + NADH + H+ (R04737, EC 1.1.1.211, 1.1.1.35). Catalysed by 3-hydroxyacyl-CoA dehydrogenase: 114330728, 126879232; enoyl-CoA hydratase / long-chain 3-hydroxyacyl-CoA dehydrogenase: Mtpalpha.
4. 3-Oxopalmitoyl-CoA <=> Tetradecanoyl-CoA + Acetyl-CoA. Tetradecanoyl-CoA + Acetyl-CoA <=> CoA + 3-Oxopalmitoyl-CoA (R03991, EC 2.3.1.16). Catalysed by acetyl-CoA acyltransferase 2: yip2 (114340791); acetyl-CoA acyltransferase: Mtpbeta (114324647).
5. Tetradecanoyl-CoA <=> trans-Tetradec-2-enoyl-CoA. Tetradecanoyl-CoA + FAD <=> trans-Tetradec-2-enoyl-CoA + FADH2 (R03990, EC 1.3.3.6, 1.3.8.7, 1.3.8.9). Catalysed by acyl-CoA oxidase: 114326498, 114328776, 114328777, ACOX1; acyl-CoA dehydrogenase: Mcad; very long chain acyl-CoA dehydrogenase: Acadvl.
6. trans-Tetradec-2-enoyl-CoA <=> (S)-3-Hydroxytetradecanoyl-CoA. (S)-3-Hydroxytetradecanoyl-CoA <=> trans-Tetradec-2-enoyl-CoA + H2O (R04740, EC 4.2.1.17). Catalysed by enoyl-CoA hydratase: Echs1; enoyl-CoA hydratase / long-chain 3-hydroxyacyl-CoA dehydrogenase: Mtpalpha.
7. (S)-3-Hydroxytetradecanoyl-CoA <=> 3-Oxotetradecanoyl-CoA. (S)-3-Hydroxytetradecanoyl-CoA + NAD+ <=> 3-Oxotetradecanoyl-CoA + NADH (R04739, EC 1.1.1.211, 1.1.1.35). Catalysed by 3-hydroxyacyl-CoA dehydrogenase: 114330728, 126879232; enoyl-CoA hydratase / long-chain 3-hydroxyacyl-CoA dehydrogenase: Mtpalpha.
8. 3-Oxotetradecanoyl-CoA <=> Lauroyl-CoA + Acetyl-CoA. Lauroyl-CoA + Acetyl-CoA <=> CoA + 3-Oxotetradecanoyl-CoA (R03858, EC 2.3.1.16). Catalysed by acetyl-CoA acyltransferase 2: yip2; acetyl-CoA acyltransferase: Mtpbeta.
9. Lauroyl-CoA <=> 2-trans-Dodecenoyl-CoA. Lauroyl-CoA + FAD <=> 2-trans-Dodecenoyl-CoA + FADH2 (R03857, EC 1.3.3.6, 1.3.8.7). Catalysed by acyl-CoA oxidase: 114326498, 114328776, 114328777, ACOX1; acyl-CoA dehydrogenase: Mcad.
10. 2-trans-Dodecenoyl-CoA <=> (S)-3-Hydroxydodecanoyl-CoA. (S)-3-Hydroxydodecanoyl-CoA <=> 2-trans-Dodecenoyl-CoA + H2O (R04170, EC 4.2.1.17). Catalysed by enoyl-CoA hydratase: Echs1; enoyl-CoA hydratase / long-chain 3-hydroxyacyl-CoA dehydrogenase: Mtpalpha.
11. (S)-3-Hydroxydodecanoyl-CoA <=> 3-Oxododecanoyl-CoA. (S)-3-Hydroxydodecanoyl-CoA + NAD+ <=> 3-Oxododecanoyl-CoA + NADH + H+ (R04741, EC 1.1.1.211, 1.1.1.35). Catalysed by 3-hydroxyacyl-CoA dehydrogenase: 114330728, 126879232; enoyl-CoA hydratase / long-chain 3-hydroxyacyl-CoA dehydrogenase: Mtpalpha.
12. 3-Oxododecanoyl-CoA <=> Decanoyl-CoA + Acetyl-CoA. Decanoyl-CoA + Acetyl-CoA <=> CoA + 3-Oxododecanoyl-CoA (R04742, EC 2.3.1.16). Catalysed by acetyl-CoA acyltransferase 2: yip2; acetyl-CoA acyltransferase: Mtpbeta.
13. Decanoyl-CoA <=> trans-Dec-2-enoyl-CoA. Decanoyl-CoA + FAD <=> trans-Dec-2-enoyl-CoA + FADH2 (R04754, EC 1.3.3.6, 1.3.8.7). Catalysed by acyl-CoA oxidase: 114326498, 114328776, 114328777, ACOX1; acyl-CoA dehydrogenase: Mcad.
14. trans-Dec-2-enoyl-CoA <=> (S)-Hydroxydecanoyl-CoA. (S)-Hydroxydecanoyl-CoA <=> trans-Dec-2-enoyl-CoA + H2O (R04744, EC 4.2.1.17). Catalysed by enoyl-CoA hydratase: Echs1; enoyl-CoA hydratase / long-chain 3-hydroxyacyl-CoA dehydrogenase: Mtpalpha.
15. (S)-Hydroxydecanoyl-CoA <=> 3-Oxodecanoyl-CoA. (S)-Hydroxydecanoyl-CoA + NAD+ <=> 3-Oxodecanoyl-CoA + NADH + H+ (R04743, EC 1.1.1.211, 1.1.1.35). Catalysed by 3-hydroxyacyl-CoA dehydrogenase: 114330728, 126879232; enoyl-CoA hydratase / long-chain 3-hydroxyacyl-CoA dehydrogenase: Mtpalpha.
16. 3-Oxodecanoyl-CoA <=> Octanoyl-CoA + Acetyl-CoA. Octanoyl-CoA + Acetyl-CoA <=> CoA + 3-Oxodecanoyl-CoA (R03778, EC 2.3.1.16). Catalysed by acetyl-CoA acyltransferase 2: yip2; acetyl-CoA acyltransferase: Mtpbeta.
17. Octanoyl-CoA <=> trans-Oct-2-enoyl-CoA. Octanoyl-CoA + FAD <=> trans-Oct-2-enoyl-CoA + FADH2 (R03777, EC 1.3.3.6, 1.3.8.7). Catalysed by acyl-CoA oxidase: 114326498, 114328776, 114328777, ACOX1; acyl-CoA dehydrogenase: Mcad.
18. trans-Oct-2-enoyl-CoA <=> (S)-3-Hydroxyoctanoyl-CoA. (S)-3-Hydroxyoctanoyl-CoA <=> trans-Oct-2-enoyl-CoA + H2O (R04746, EC 4.2.1.17). Catalysed by enoyl-CoA hydratase: Echs1; enoyl-CoA hydratase / long-chain 3-hydroxyacyl-CoA dehydrogenase: Mtpalpha.
19. (S)-3-Hydroxyoctanoyl-CoA <=> 3-Oxooctanoyl-CoA. (S)-3-Hydroxyoctanoyl-CoA + NAD+ <=> 3-Oxooctanoyl-CoA + NADH + H+ (R04745, EC 1.1.1.211, 1.1.1.35). Catalysed by 3-hydroxyacyl-CoA dehydrogenase: 114330728, 126879232; enoyl-CoA hydratase / long-chain 3-hydroxyacyl-CoA dehydrogenase: Mtpalpha.
20. 3-Oxooctanoyl-CoA <=> Hexanoyl-CoA + Acetyl-CoA. Hexanoyl-CoA + Acetyl-CoA <=> CoA + 3-Oxooctanoyl-CoA (R04747, EC 2.3.1.16). Catalysed by acetyl-CoA acyltransferase 2: yip2; acetyl-CoA acyltransferase: Mtpbeta.
21. Hexanoyl-CoA <=> trans-Hex-2-enoyl-CoA. Hexanoyl-CoA + FAD <=> trans-Hex-2-enoyl-CoA + FADH2 (R04751, EC 1.3.3.6, 1.3.8.1, 1.3.8.5, 1.3.8.7). Catalysed by acyl-CoA oxidase: 114326498, 114328776, 114328777, ACOX1; butyryl-CoA dehydrogenase: 114337222, Arc42 (126880001); acyl-CoA dehydrogenase: Mcad; short-chain 2-methylacyl-CoA dehydrogenase: 126884904, 126888455.
22. trans-Hex-2-enoyl-CoA <=> (S)-Hydroxyhexanoyl-CoA. (S)-Hydroxyhexanoyl-CoA <=> trans-Hex-2-enoyl-CoA + H2O (R04749, EC 4.2.1.17). Catalysed by enoyl-CoA hydratase: Echs1; enoyl-CoA hydratase / long-chain 3-hydroxyacyl-CoA dehydrogenase: Mtpalpha.
23. (S)-Hydroxyhexanoyl-CoA <=> 3-Oxohexanoyl-CoA. (S)-Hydroxyhexanoyl-CoA + NAD+ <=> 3-Oxohexanoyl-CoA + NADH + H+ (R04748, EC 1.1.1.211, 1.1.1.35). Catalysed by 3-hydroxyacyl-CoA dehydrogenase: 114330728, 126879232; enoyl-CoA hydratase / long-chain 3-hydroxyacyl-CoA dehydrogenase: Mtpalpha.
24. 3-Oxohexanoyl-CoA <=> Butanoyl-CoA + Acetyl-CoA. Acetyl-CoA + Butanoyl-CoA <=> CoA + 3-Oxohexanoyl-CoA (R01177, EC 2.3.1.16, 2.3.1.9). Catalysed by acetyl-CoA C-acetyltransferase: 114326613, 114326614, Acat1 (126890599); acetyl-CoA acyltransferase 2: yip2; acetyl-CoA acyltransferase: Mtpbeta.
25. Butanoyl-CoA <=> Crotonoyl-CoA. Butanoyl-CoA + FAD <=> FADH2 + Crotonoyl-CoA (R01175, EC 1.3.3.6, 1.3.8.1, 1.3.8.7). Catalysed by acyl-CoA oxidase: 114326498, 114328776, 114328777, ACOX1; butyryl-CoA dehydrogenase: 114337222, Arc42; acyl-CoA dehydrogenase: Mcad; short-chain 2-methylacyl-CoA dehydrogenase: 126884904, 126888455.
26. Crotonoyl-CoA <=> (S)-3-Hydroxybutanoyl-CoA. (S)-3-Hydroxybutanoyl-CoA <=> Crotonoyl-CoA + H2O (R03026, EC 4.2.1.17). Catalysed by enoyl-CoA hydratase: Echs1; enoyl-CoA hydratase / long-chain 3-hydroxyacyl-CoA dehydrogenase: Mtpalpha.
27. (S)-3-Hydroxybutanoyl-CoA <=> Acetoacetyl-CoA. (S)-3-Hydroxybutanoyl-CoA + NAD+ <=> Acetoacetyl-CoA + NADH + H+ (R01975, EC 1.1.1.35). Catalysed by 3-hydroxyacyl-CoA dehydrogenase: 114330728, 126879232.
28. Acetoacetyl-CoA <=> Acetyl-CoA. 2 Acetyl-CoA <=> CoA + Acetoacetyl-CoA (R00238, EC 2.3.1.16, 2.3.1.9). Catalysed by acetyl-CoA C-acetyltransferase: 114326613, 114326614, Acat1; acetyl-CoA acyltransferase 2: yip2; acetyl-CoA acyltransferase: Mtpbeta.

Reaction sequence 3
1. Acyl-CoA + Acetyl-CoA => 3-Oxoacyl-CoA. Acyl-CoA + Acetyl-CoA <=> CoA + 3-Oxoacyl-CoA (R00391, EC 2.3.1.16). Catalysed by acetyl-CoA acyltransferase 2: yip2; acetyl-CoA acyltransferase: Mtpbeta.
2. 3-Oxoacyl-CoA => (3S)-3-Hydroxyacyl-CoA. (3S)-3-Hydroxyacyl-CoA + NAD+ <=> 3-Oxoacyl-CoA + NADH + H+ (R01778, EC 1.1.1.211, 1.1.1.35). Catalysed by 3-hydroxyacyl-CoA dehydrogenase: 114330728, 126879232; enoyl-CoA hydratase / long-chain 3-hydroxyacyl-CoA dehydrogenase: Mtpalpha.
3. (3S)-3-Hydroxyacyl-CoA => trans-2,3-Dehydroacyl-CoA. (3S)-3-Hydroxyacyl-CoA <=> trans-2,3-Dehydroacyl-CoA + H2O (R02685, EC 4.2.1.17). Catalysed by enoyl-CoA hydratase: Echs1; enoyl-CoA hydratase / long-chain 3-hydroxyacyl-CoA dehydrogenase: Mtpalpha.
4. trans-2,3-Dehydroacyl-CoA => Acyl-CoA. Acyl-CoA + NADP+ <=> trans-2,3-Dehydroacyl-CoA + NADPH + H+ (R07162, EC 1.3.1.38). Catalysed by mitochondrial enoyl-[acyl-carrier protein] reductase / trans-2-enoyl-CoA reductase: 114326242, 114327373, 114334614.
5. From the substrate of step 1: Butanoyl-CoA + Acetyl-CoA <=> 3-Oxohexanoyl-CoA. Reaction R01177 (114326613, 114326614, Acat1, yip2, Mtpbeta), as in step 24 of reaction sequence 2.
6. 3-Oxohexanoyl-CoA <=> (S)-Hydroxyhexanoyl-CoA. Reaction R04748 (114330728, 126879232, Mtpalpha), as in step 23 of reaction sequence 2.
7. (S)-Hydroxyhexanoyl-CoA <=> trans-Hex-2-enoyl-CoA. Reaction R04749 (Echs1, Mtpalpha), as in step 22 of reaction sequence 2.
8. trans-Hex-2-enoyl-CoA <=> Hexanoyl-CoA. trans-Hex-2-enoyl-CoA + NADPH + H+ <=> Hexanoyl-CoA + NADP+ (R06985, EC 1.3.1.38). Catalysed by mitochondrial enoyl-[acyl-carrier protein] reductase / trans-2-enoyl-CoA reductase: 114326242, 114327373, 114334614.
9. Hexanoyl-CoA + Acetyl-CoA <=> 3-Oxooctanoyl-CoA. Reaction R04747 (yip2, Mtpbeta), as in step 20 of reaction sequence 2.
10. 3-Oxooctanoyl-CoA <=> (S)-3-Hydroxyoctanoyl-CoA. Reaction R04745 (114330728, 126879232, Mtpalpha), as in step 19 of reaction sequence 2.
11. (S)-3-Hydroxyoctanoyl-CoA <=> trans-Oct-2-enoyl-CoA. Reaction R04746 (Echs1, Mtpalpha), as in step 18 of reaction sequence 2.
12. trans-Oct-2-enoyl-CoA <=> Octanoyl-CoA. Octanoyl-CoA + NADP+ <=> trans-Oct-2-enoyl-CoA + NADPH + H+ (R03776, EC 1.3.1.38). Catalysed by mitochondrial enoyl-[acyl-carrier protein] reductase / trans-2-enoyl-CoA reductase: 114326242, 114327373, 114334614.
13. Octanoyl-CoA + Acetyl-CoA <=> 3-Oxodecanoyl-CoA. Reaction R03778 (yip2, Mtpbeta), as in step 16 of reaction sequence 2.
14. 3-Oxodecanoyl-CoA <=> (S)-Hydroxydecanoyl-CoA. Reaction R04743 (114330728, 126879232, Mtpalpha), as in step 15 of reaction sequence 2.
15. (S)-Hydroxydecanoyl-CoA <=> trans-Dec-2-enoyl-CoA. Reaction R04744 (Echs1, Mtpalpha), as in step 14 of reaction sequence 2.
16. trans-Dec-2-enoyl-CoA <=> Decanoyl-CoA. Decanoyl-CoA + NADP+ <=> trans-Dec-2-enoyl-CoA + NADPH + H+ (R04753, EC 1.3.1.38). Catalysed by mitochondrial enoyl-[acyl-carrier protein] reductase / trans-2-enoyl-CoA reductase: 114326242, 114327373, 114334614.
17. Decanoyl-CoA + Acetyl-CoA <=> 3-Oxododecanoyl-CoA. Reaction R04742 (yip2, Mtpbeta), as in step 12 of reaction sequence 2.
18. 3-Oxododecanoyl-CoA <=> (S)-3-Hydroxydodecanoyl-CoA. Reaction R04741 (114330728, 126879232, Mtpalpha), as in step 11 of reaction sequence 2.
19. (S)-3-Hydroxydodecanoyl-CoA <=> 2-trans-Dodecenoyl-CoA. Reaction R04170 (Echs1, Mtpalpha), as in step 10 of reaction sequence 2.
20. 2-trans-Dodecenoyl-CoA <=> Lauroyl-CoA. Lauroyl-CoA + NADP+ <=> 2-trans-Dodecenoyl-CoA + NADPH + H+ (R03856, EC 1.3.1.38). Catalysed by mitochondrial enoyl-[acyl-carrier protein] reductase / trans-2-enoyl-CoA reductase: 114326242, 114327373, 114334614.
21. Lauroyl-CoA + Acetyl-CoA <=> 3-Oxotetradecanoyl-CoA. Reaction R03858 (yip2, Mtpbeta), as in step 8 of reaction sequence 2.
22. 3-Oxotetradecanoyl-CoA <=> (S)-3-Hydroxytetradecanoyl-CoA. Reaction R04739 (114330728, 126879232, Mtpalpha), as in step 7 of reaction sequence 2.
23. (S)-3-Hydroxytetradecanoyl-CoA <=> trans-Tetradec-2-enoyl-CoA. Reaction R04740 (Echs1, Mtpalpha), as in step 6 of reaction sequence 2.
24. trans-Tetradec-2-enoyl-CoA <=> Tetradecanoyl-CoA. Tetradecanoyl-CoA + NADP+ <=> trans-Tetradec-2-enoyl-CoA + NADPH + H+ (R03989, EC 1.3.1.38). Catalysed by mitochondrial enoyl-[acyl-carrier protein] reductase / trans-2-enoyl-CoA reductase: 114326242, 114327373, 114334614.
25. Tetradecanoyl-CoA + Acetyl-CoA <=> 3-Oxopalmitoyl-CoA. Reaction R03991 (yip2, Mtpbeta), as in step 4 of reaction sequence 2.
26. 3-Oxopalmitoyl-CoA <=> (S)-3-Hydroxyhexadecanoyl-CoA. Reaction R04737 (114330728, 126879232, Mtpalpha), as in step 3 of reaction sequence 2.
27. (S)-3-Hydroxyhexadecanoyl-CoA <=> trans-Hexadec-2-enoyl-CoA. Reaction R04738 (Echs1, Mtpalpha), as in step 2 of reaction sequence 2.
28. trans-Hexadec-2-enoyl-CoA <=> Palmitoyl-CoA. Palmitoyl-CoA + NADP+ <=> trans-Hexadec-2-enoyl-CoA + NADPH + H+ (R01278, EC 1.3.1.38). Catalysed by mitochondrial enoyl-[acyl-carrier protein] reductase / trans-2-enoyl-CoA reductase: 114326242, 114327373, 114334614.

Reaction sequence 4
1. Dolichyl phosphate <=> N-Acetyl-D-glucosaminyldiphosphodolichol. UDP-N-acetyl-alpha-D-glucosamine + Dolichyl phosphate <=> UMP + N-Acetyl-D-glucosaminyldiphosphodolichol (R05969, EC 2.7.8.15). Catalysed by UDP-N-acetylglucosamine--dolichyl-phosphate N-acetylglucosaminephosphotransferase: Alg7 (114349173).
2. N-Acetyl-D-glucosaminyldiphosphodolichol <=> N,N'-Chitobiosyldiphosphodolichol. UDP-N-acetyl-D-glucosamine + N-Acetyl-D-glucosaminyldiphosphodolichol <=> UDP + N,N'-Chitobiosyldiphosphodolichol (R05970, EC 2.4.1.141). Catalysed by beta-1,4-N-acetylglucosaminyltransferase: Alg13 (114325228); beta-1,4-N-acetylglucosaminyltransferase: Alg14 (126890897).
3. N,N'-Chitobiosyldiphosphodolichol <=> (GlcNAc)2 (Man)1 (PP-Dol)1. GDP-D-mannose + N,N'-Chitobiosyldiphosphodolichol <=> GDP + G00003 (R05972, EC 2.4.1.142). Catalysed by beta-1,4-mannosyltransferase: Alg1 (126889976).
4. (GlcNAc)2 (Man)1 (PP-Dol)1 <=> (GlcNAc)2 (Man)2 (PP-Dol)1. GDP-D-mannose + G00003 <=> GDP + G00004 (R05973, EC 2.4.1.132). Catalysed by alpha-1,3/alpha-1,6-mannosyltransferase: 114341477, 126885913.
5. (GlcNAc)2 (Man)2 (PP-Dol)1 <=> (GlcNAc)2 (Man)3 (PP-Dol)1. GDP-D-mannose + G00004 <=> GDP + G00005 (R06238, EC 2.4.1.257). Catalysed by alpha-1,3/alpha-1,6-mannosyltransferase: 114341477, 126885913.
6. (GlcNAc)2 (Man)3 (PP-Dol)1 <=> (GlcNAc)2 (Man)4 (PP-Dol)1. G00005 + GDP-D-mannose <=> G10526 + GDP (R06127, EC 2.4.1.131). Catalysed by alpha-1,2-mannosyltransferase: 126881956.
7. (GlcNAc)2 (Man)4 (PP-Dol)1 <=> (GlcNAc)2 (Man)5 (PP-Dol)1. G10526 + GDP-D-mannose <=> G00006 + GDP (R06128, EC 2.4.1.131). Catalysed by alpha-1,2-mannosyltransferase: 126881956.
8. (GlcNAc)2 (Man)5 (PP-Dol)1 <=> (GlcNAc)2 (Man)6 (PP-Dol)1. Dolichyl phosphate D-mannose + G00006 <=> Dolichyl phosphate + G10595 (R06258, EC 2.4.1.258). Catalysed by alpha-1,3-mannosyltransferase: Alg3 (114325253).
9. (GlcNAc)2 (Man)6 (PP-Dol)1 <=> (GlcNAc)2 (Man)7 (PP-Dol)1. Dolichyl phosphate D-mannose + G10595 <=> Dolichyl phosphate + G10596 (R06259, EC 2.4.1.259). Catalysed by alpha-1,2-mannosyltransferase: 114331172.
10. (GlcNAc)2 (Man)7 (PP-Dol)1 <=> (GlcNAc)2 (Man)8 (PP-Dol)1. Dolichyl phosphate D-mannose + G10596 <=> Dolichyl phosphate + G10597 (R06260, EC 2.4.1.260). Catalysed by alpha-1,6-mannosyltransferase: 126889631.
11. (GlcNAc)2 (Man)8 (PP-Dol)1 <=> (GlcNAc)2 (Man)9 (PP-Dol)1. Dolichyl phosphate D-mannose + G10597 <=> Dolichyl phosphate + G00007 (R06261, EC 2.4.1.261). Catalysed by alpha-1,2-mannosyltransferase: 114331172.
12. From the substrate of step 1: Dolichyl phosphate <=> Dolichyl beta-D-glucosyl phosphate. UDP-glucose + Dolichyl phosphate <=> UDP + Dolichyl beta-D-glucosyl phosphate (R01005, EC 2.4.1.117). Catalysed by dolichyl-phosphate beta-glucosyltransferase: wol (126879443).
13. Dolichyl beta-D-glucosyl phosphate + (GlcNAc)2 (Man)9 (PP-Dol)1 <=> (Glc)1 (GlcNAc)2 (Man)9 (PP-Dol)1. Dolichyl D-glucosyl phosphate + G00007 <=> Dolichyl phosphate + G10598 (R06262, EC 2.4.1.267). Catalysed by alpha-1,3-glucosyltransferase: gny (126882193).
14. (Glc)1 (GlcNAc)2 (Man)9 (PP-Dol)1 <=> (Glc)2 (GlcNAc)2 (Man)9 (PP-Dol)1. Dolichyl D-glucosyl phosphate + G10598 <=> Dolichyl phosphate + G10599 (R06263, EC 2.4.1.265). Catalysed by alpha-1,3-glucosyltransferase: xit (126879117).
15. (Glc)2 (GlcNAc)2 (Man)9 (PP-Dol)1 <=> (Glc)3 (GlcNAc)2 (Man)9 (PP-Dol)1. Dolichyl D-glucosyl phosphate + G10599 <=> Dolichyl phosphate + G00008 (R06264, EC 2.4.1.256). Catalysed by alpha-1,2-glucosyltransferase: 126893211.

Reaction sequence 5
1. Acetyl-CoA + Oxaloacetate <=> Citrate. Citrate + CoA <=> Acetyl-CoA + H2O + Oxaloacetate (R00351, EC 2.3.3.1). Catalysed by citrate synthase: 114328766, 114331117.
2. Citrate <=> Isocitrate. Citrate <=> cis-Aconitate + H2O (R01325, EC 4.2.1.3). Catalysed by aconitate hydratase: 126887139, 126890602. Then: Isocitrate <=> cis-Aconitate + H2O (R01900, EC 4.2.1.3). Catalysed by aconitate hydratase: 126887139, 126890602. Alternatively: Citrate <=> Isocitrate (R01324, EC 4.2.1.3). Catalysed by aconitate hydratase: 126887139, 126890602.
3. Isocitrate <=> 2-Oxoglutarate. Isocitrate + NADP+ <=> Oxalosuccinate + NADPH + H+ (R01899, EC 1.1.1.42). Catalysed by isocitrate dehydrogenase: Idh (114327489), 114329663. Then: Oxalosuccinate <=> 2-Oxoglutarate + CO2 (R00268, EC 1.1.1.42). Catalysed by isocitrate dehydrogenase: Idh, 114329663. Alternatively: Isocitrate + NADP+ <=> 2-Oxoglutarate + CO2 + NADPH + H+ (R00267, EC 1.1.1.42). Catalysed by isocitrate dehydrogenase: Idh, 114329663. Alternatively: Isocitrate + NAD+ <=> 2-Oxoglutarate + CO2 + NADH + H+ (R00709, EC 1.1.1.41). Catalysed by isocitrate dehydrogenase (NAD+): 114324946, Idh3a (114327604), Idh3b (114330621), 114333246.
4. 2-Oxoglutarate + Enzyme N6-(lipoyl)lysine => [Dihydrolipoyllysine-residue succinyltransferase] S-succinyldihydrolipoyllysine. 2-Oxoglutarate + Thiamin diphosphate <=> 3-Carboxy-1-hydroxypropyl-ThPP + CO2 (R00621, EC 1.2.4.2). Catalysed by 2-oxoglutarate dehydrogenase E1 component: Nc73EF (114347695), 114347743. Then: 3-Carboxy-1-hydroxypropyl-ThPP + Enzyme N6-(lipoyl)lysine <=> [Dihydrolipoyllysine-residue succinyltransferase] S-succinyldihydrolipoyllysine + Thiamin diphosphate (R03316, EC 1.2.4.2). Catalysed by 2-oxoglutarate dehydrogenase E1 component: Nc73EF, 114347743. Alternatively: 2-Oxoglutarate + Enzyme N6-(lipoyl)lysine <=> [Dihydrolipoyllysine-residue succinyltransferase] S-succinyldihydrolipoyllysine + CO2 (R01700, EC 1.2.4.2). Catalysed by 2-oxoglutarate dehydrogenase E1 component: Nc73EF, 114347743.
5. [Dihydrolipoyllysine-residue succinyltransferase] S-succinyldihydrolipoyllysine => Succinyl-CoA + Enzyme N6-(dihydrolipoyl)lysine. Succinyl-CoA + Enzyme N6-(dihydrolipoyl)lysine <=> CoA + [Dihydrolipoyllysine-residue succinyltransferase] S-succinyldihydrolipoyllysine (R02570, EC 2.3.1.61). Catalysed by 2-oxoglutarate dehydrogenase E2 component (dihydrolipoamide succinyltransferase): 126880370.
6. Enzyme N6-(dihydrolipoyl)lysine <=> Enzyme N6-(lipoyl)lysine. Enzyme N6-(dihydrolipoyl)lysine + NAD+ <=> Enzyme N6-(lipoyl)lysine + NADH + H+ (R07618, EC 1.8.1.4). Catalysed by dihydrolipoyl dehydrogenase: 114341929.
7. Succinyl-CoA <=> Succinate. GTP + Succinate + CoA <=> GDP + Orthophosphate + Succinyl-CoA (R00432, EC 6.2.1.4). Catalysed by succinyl-CoA synthetase alpha subunit: Scsalpha1 (114330795), 126889286; succinyl-CoA synthetase beta subunit: 114326202, 114331418, ScsbetaG (114333473). Alternatively: ITP + Succinate + CoA <=> IDP + Orthophosphate + Succinyl-CoA (R00727, EC 6.2.1.4). Catalysed by succinyl-CoA synthetase alpha subunit: Scsalpha1, 126889286; succinyl-CoA synthetase beta subunit: 114326202, 114331418, ScsbetaG.

The pathway described above: Metabolic pathways - Diabrotica virgifera virgifera (western corn rootworm)
KEGG pathway dvv01100
Class: Pathway map
